Streptomycin biosynthesis in Buchnera aphidicola str. Sg (Schizaphis graminum)
Subsystem of KBase model GCF_000007365.1, a genome-scale metabolic model of Buchnera aphidicola str. Sg (Schizaphis graminum). It holds 5 reactions and 1 gene.
The model file names no subsystems; reactions are grouped by the subsystem or pathway that their identifiers have in BiGG, VMH, KEGG or MetaCyc, so a group may be only a fragment of its pathway.

1. 1D-myo-Inositol 3-phosphate phosphohydrolase, EC 3.1.3.25
   H2O + Inositol 3-phosphate => Phosphate + L-Inositol  (cytosol)
   Genes: BUSG_RS01445

2. dTTP:alpha-D-glucose-1-phosphate thymidylyltransferase, EC 2.7.7.24
   Glucose-1-phosphate + TTP => PPi + dTDPglucose  (cytosol)

3. dTDPglucose 4,6-hydro-lyase, EC 4.2.1.46
   dTDPglucose => H2O + dTDP-4-oxo-6-deoxy-D-glucose  (cytosol)

4. dTDP-4-dehydro-6-deoxy-D-glucose 3,5-epimerase, EC 5.1.3.13
   dTDP-4-oxo-6-deoxy-D-glucose => dTDP-4-oxo-L-rhamnose  (cytosol)

5. dTDP-6-deoxy-L-mannose:NADP+ 4-oxidoreductase, EC 1.1.1.133
   NADPH + H+ + dTDP-4-oxo-L-rhamnose => NADP + dTDP-rhamnose  (cytosol)